Pathway: Terpenoid backbone biosynthesis - Acinetobacter baumannii SDF
KEGG pathway abm00900
Organism: Acinetobacter baumannii SDF (Prokaryotes > Bacteria > other Gammaproteobacteria > Acinetobacter)
Projected from a reference pathway through KEGG orthologs, so not all of it need apply to this organism.
Class: Metabolism > Metabolism of terpenoids and polyketides

[C5 isoprenoid biosynthesis, non-mevalonate pathway (module M00096, partly present)]
1) D-Glyceraldehyde 3-phosphate + Pyruvate <=> 1-Deoxy-D-xylulose 5-phosphate. Pyruvate + D-Glyceraldehyde 3-phosphate <=> 1-Deoxy-D-xylulose 5-phosphate + CO2 (R05636, EC 2.2.1.7). Catalysed by 1-deoxy-D-xylulose-5-phosphate synthase: dxs (ABSDF0389).
2) 1-Deoxy-D-xylulose 5-phosphate => 2-C-Methyl-D-erythritol 4-phosphate. 2-C-Methyl-D-erythritol 4-phosphate + NADP+ <=> 1-Deoxy-D-xylulose 5-phosphate + NADPH + H+ (R05688, EC 1.1.1.267). Catalysed by 1-deoxy-D-xylulose-5-phosphate reductoisomerase: dxr (ABSDF1684).
3) 2-C-Methyl-D-erythritol 4-phosphate => 4-(Cytidine 5'-diphospho)-2-C-methyl-D-erythritol. 2-C-Methyl-D-erythritol 4-phosphate + CTP <=> 4-(Cytidine 5'-diphospho)-2-C-methyl-D-erythritol + Diphosphate (R05633, EC 2.7.7.60). Catalysed by 2-C-methyl-D-erythritol 4-phosphate cytidylyltransferase: ispD (ABSDF2025).
4) 4-(Cytidine 5'-diphospho)-2-C-methyl-D-erythritol => 2-Phospho-4-(cytidine 5'-diphospho)-2-C-methyl-D-erythritol. Reaction R05634. No gene is listed for this step.
5) 2-Phospho-4-(cytidine 5'-diphospho)-2-C-methyl-D-erythritol => 2-C-Methyl-D-erythritol 2,4-cyclodiphosphate. 2-Phospho-4-(cytidine 5'-diphospho)-2-C-methyl-D-erythritol <=> 2-C-Methyl-D-erythritol 2,4-cyclodiphosphate + CMP (R05637, EC 4.6.1.12). Catalysed by 2-C-methyl-D-erythritol 2,4-cyclodiphosphate synthase: ispF (ABSDF1672).
6) 2-C-Methyl-D-erythritol 2,4-cyclodiphosphate => 1-Hydroxy-2-methyl-2-butenyl 4-diphosphate. 2-C-Methyl-D-erythritol 2,4-cyclodiphosphate + 2 Reduced ferredoxin <=> 1-Hydroxy-2-methyl-2-butenyl 4-diphosphate + H2O + 2 Oxidized ferredoxin (R08689, EC 1.17.7.1). Catalysed by (E)-4-hydroxy-3-methylbut-2-enyl-diphosphate synthase: ispG (ABSDF3001). Alternatively: 1-Hydroxy-2-methyl-2-butenyl 4-diphosphate + H2O + Oxidized flavodoxin <=> 2-C-Methyl-D-erythritol 2,4-cyclodiphosphate + Reduced flavodoxin (R10859, EC 1.17.7.3). Catalysed by (E)-4-hydroxy-3-methylbut-2-enyl-diphosphate synthase: ispG.
7) 1-Hydroxy-2-methyl-2-butenyl 4-diphosphate => Isopentenyl diphosphate. 1-Hydroxy-2-methyl-2-butenyl 4-diphosphate + 2 Reduced ferredoxin + 2 H+ <=> Isopentenyl diphosphate + 2 Oxidized ferredoxin + H2O (R05884, EC 1.17.7.4). Catalysed by 4-hydroxy-3-methylbut-2-en-1-yl diphosphate reductase: ispH (ABSDF0323).
8) Isopentenyl diphosphate <=> Dimethylallyl diphosphate. Reaction R01123. No gene is listed for this step.

[C10-C20 isoprenoid biosynthesis, bacteria (module M00364, partly present)]
1) Dimethylallyl diphosphate + Isopentenyl diphosphate => Geranyl diphosphate. Dimethylallyl diphosphate + Isopentenyl diphosphate <=> Diphosphate + Geranyl diphosphate (R01658, EC 2.5.1.1). Catalysed by farnesyl diphosphate synthase: ispA (ABSDF0714).
2) Geranyl diphosphate + Isopentenyl diphosphate => trans,trans-Farnesyl diphosphate. Geranyl diphosphate + Isopentenyl diphosphate <=> Diphosphate + trans,trans-Farnesyl diphosphate (R02003, EC 2.5.1.10). Catalysed by farnesyl diphosphate synthase: ispA.
3) trans,trans-Farnesyl diphosphate + Isopentenyl diphosphate => Geranylgeranyl diphosphate. Reaction R02061. No gene is listed for this step.

[Further reactions]
Acetyl-CoA <=> Acetoacetyl-CoA. 2 Acetyl-CoA <=> CoA + Acetoacetyl-CoA (R00238, EC 2.3.1.9). Catalysed by acetyl-CoA C-acetyltransferase: ABSDF0602, putative thiolase (ABSDF0591), ABSDF2214.
1-Hydroxy-2-methyl-2-butenyl 4-diphosphate => Dimethylallyl diphosphate. Dimethylallyl diphosphate + 2 Oxidized ferredoxin + H2O <=> 1-Hydroxy-2-methyl-2-butenyl 4-diphosphate + 2 Reduced ferredoxin + 2 H+ (R08210, EC 1.17.7.4). Catalysed by 4-hydroxy-3-methylbut-2-en-1-yl diphosphate reductase: ispH.
trans,trans-Farnesyl diphosphate => di-trans,poly-cis-Undecaprenyl diphosphate. trans,trans-Farnesyl diphosphate + 8 Isopentenyl diphosphate <=> di-trans,poly-cis-Undecaprenyl diphosphate + 8 Diphosphate (R06447, EC 2.5.1.31). Catalysed by undecaprenyl diphosphate synthase: ispU (ABSDF1682).
trans,trans-Farnesyl diphosphate => all-trans-Octaprenyl diphosphate. trans,trans-Farnesyl diphosphate + 5 Isopentenyl diphosphate <=> all-trans-Octaprenyl diphosphate + 5 Diphosphate (R09248, EC 2.5.1.90). Catalysed by octaprenyl-diphosphate synthase: ispB (ABSDF0741).
